AGORA2 Pseudomonas stutzeri DSM 4166: CoA synthesis
Organism: Pseudomonas stutzeri DSM 4166
12 reactions and 11 genes.
Reactions are grouped by the subsystem they have in other AGORA2 strains.

1. 2 dehydropantoate formaldehyde lyase 3 methyl 2 oxobutanoate forming (2DHPL)
   2-Dehydropantoate <-> 3-methyl-2-oxobutanoate + formaldehyde  (cytoplasm)
   Genes: g.3863.peg.2620

2. 3-methyl-2-oxobutanoate hydroxymethyltransferase (MOHMT), EC 2.1.2.11
   3-methyl-2-oxobutanoate + H2O + 5,10-Methylenetetrahydrofolate -> 2-Dehydropantoate + 5,6,7,8-Tetrahydrofolate  (cytoplasm)
   Genes: 996285.3.3465.peg

3. 2-dehydropantoate 2-reductase (DPR), EC 1.1.1.169
   2-Dehydropantoate + H+ + NADPH -> NADP+ + (R)-Pantoate  (cytoplasm)
   Genes: 996285.3.2065.peg or 996285.3.3326.peg

4. pantothenate synthase (PANTS), EC 6.3.2.1
   beta-alanine + ATP + (R)-Pantoate -> AMP + H+ + (R)-Pantothenate + Diphosphate  (cytoplasm)
   Genes: 996285.3.3466.peg

5. Pantothenate Kinase (PNTK), EC 2.7.1.33
   ATP + (R)-Pantothenate -> D-4-Phosphopantothenate + ADP + H+  (cytoplasm)

6. Phosphopantothenate-Cysteine Ligase (PPNCL3), EC 6.3.2.-, 6.3.2.5
   D-4-Phosphopantothenate + ATP + L-cysteine -> N-((R)-4-Phosphopantothenoyl)-L-cysteine + AMP + H+ + Diphosphate  (cytoplasm)
   Genes: 996285.3.peg.532

7. Phosphopantothenoylcysteine Decarboxylase (PPCDC), EC 4.1.1.36
   N-((R)-4-Phosphopantothenoyl)-L-cysteine + H+ -> CO2 + Pantetheine 4-phosphate  (cytoplasm)
   Genes: 996285.3.532.peg

8. Phosphopantetheine Adenylyltransferase (Ec 2.7.7.3) (PTPAT)
   ATP + H+ + Pantetheine 4-phosphate -> Dephospho-CoA + Diphosphate  (cytoplasm)
   Genes: 996285.3.4167_15.peg

9. Dephospho Coenzyme A Kinase (DPCOAK), EC 2.7.1.24
   ATP + Dephospho-CoA -> ADP + CoA + H+  (cytoplasm)
   Genes: 996285.3.1026_12.peg

10. (R)-4-Phosphopantothenate:L-Cysteine Ligase Ec:6.3.2.5 (r0671)
   D-4-Phosphopantothenate + CTP + L-cysteine -> N-((R)-4-Phosphopantothenoyl)-L-cysteine + CMP + H+ + Diphosphate  (cytoplasm)
   Genes: 996285.3.532.peg

11. acyl-carrier protein synthase (ACPS1), EC 2.7.8.7
   apoprotein + CoA -> acyl carrier protein + H+ + adenosine 3,5-bismonophosphate(4-)  (cytoplasm)
   Genes: g.3863.peg.1410

12. [acyl-carrier-protein] phosphodiesterase (ACPpds), EC 3.1.4.14
   acyl carrier protein + H2O -> apoprotein + H+ + Pantetheine 4-phosphate  (cytoplasm)
   Genes: g.3863.peg.371

Genes: g.3863.peg.2620, g.3863.peg.1410, g.3863.peg.371, 996285.3.1026_12.peg, 996285.3.2065.peg, 996285.3.3326.peg, 996285.3.3465.peg, 996285.3.3466.peg, 996285.3.532.peg, 996285.3.peg.532, 996285.3.4167_15.peg